A KEGG organism pathway
Organism: Actinomyces slackii (Prokaryotes > Bacteria > Actinomycetota > Actinomyces)
Projected from a reference pathway through KEGG orthologs, so not all of it need apply to this organism.

[Reaction sequence 1]
1) ADP => dADP. dADP + Thioredoxin disulfide + H2O <=> Thioredoxin + ADP (R02017, EC 1.17.4.1). Catalysed by ribonucleoside-diphosphate reductase alpha chain: nrdE2 (NCTC11923_00499); ribonucleoside-diphosphate reductase beta chain: nrdF2 (NCTC11923_00603).
2) dADP <=> dATP. ATP + dADP <=> ADP + dATP (R01137, EC 2.7.4.6). Catalysed by nucleoside-diphosphate kinase: ndkA (NCTC11923_02316).
3) New starting compound: GDP => dGDP. dGDP + Thioredoxin disulfide + H2O <=> GDP + Thioredoxin (R02019, EC 1.17.4.1). Catalysed by ribonucleoside-diphosphate reductase alpha chain: nrdE2; ribonucleoside-diphosphate reductase beta chain: nrdF2.
4) dGDP <=> dGTP. ATP + dGDP <=> ADP + dGTP (R01857, EC 2.7.4.6). Catalysed by nucleoside-diphosphate kinase: ndkA.
5) New starting compound: CDP => dCDP. dCDP + Thioredoxin disulfide + H2O <=> Thioredoxin + CDP (R02024, EC 1.17.4.1). Catalysed by ribonucleoside-diphosphate reductase alpha chain: nrdE2; ribonucleoside-diphosphate reductase beta chain: nrdF2.
6) dCDP <=> dCTP. ATP + dCDP <=> ADP + dCTP (R02326, EC 2.7.4.6). Catalysed by nucleoside-diphosphate kinase: ndkA.
7) New starting compound: UDP <=> dUDP. dUDP + Thioredoxin disulfide + H2O <=> Thioredoxin + UDP (R02018, EC 1.17.4.1). Catalysed by ribonucleoside-diphosphate reductase alpha chain: nrdE2; ribonucleoside-diphosphate reductase beta chain: nrdF2.
8) dUDP <=> dUTP. ATP + dUDP <=> ADP + dUTP (R02331, EC 2.7.4.6). Catalysed by nucleoside-diphosphate kinase: ndkA.

[Reaction sequence 2]
1) IMP => Xanthosine 5'-phosphate. IMP + NAD+ + H2O <=> Xanthosine 5'-phosphate + NADH + H+ (R01130, EC 1.1.1.205). Catalysed by IMP dehydrogenase: guaB_2 (NCTC11923_01100), NCTC11923_01102.
2) Xanthosine 5'-phosphate => GMP. ATP + Xanthosine 5'-phosphate + Ammonia <=> AMP + Diphosphate + GMP (R01230, EC 6.3.5.2). Catalysed by GMP synthase (glutamine-hydrolysing): guaA_1 (NCTC11923_00471), guaA_2 (NCTC11923_00640), guaA_3 (NCTC11923_01141), guaA_4 (NCTC11923_01142). Alternatively: ATP + Xanthosine 5'-phosphate + L-Glutamine + H2O <=> AMP + Diphosphate + GMP + L-Glutamate (R01231, EC 6.3.5.2). Catalysed by GMP synthase (glutamine-hydrolysing): guaA_1, guaA_2, guaA_3, guaA_4.
3) GMP <=> GDP. ATP + GMP <=> ADP + GDP (R00332, EC 2.7.4.8). Catalysed by guanylate kinase: gmk (NCTC11923_01961).
4) GDP <=> GTP. ATP + GDP <=> ADP + GTP (R00330, EC 2.7.4.6). Catalysed by nucleoside-diphosphate kinase: ndkA.

[Reaction sequence 3]
1) UMP <=> UDP. ATP + UMP <=> ADP + UDP (R00158, EC 2.7.4.22). Catalysed by uridylate kinase: pyrH (NCTC11923_02270).
2) UDP <=> UTP. ATP + UDP <=> ADP + UTP (R00156, EC 2.7.4.6). Catalysed by nucleoside-diphosphate kinase: ndkA.
3) UTP => CTP. ATP + UTP + Ammonia <=> ADP + Orthophosphate + CTP (R00571, EC 6.3.4.2). Catalysed by CTP synthase: pyrG (NCTC11923_02115). Alternatively: ATP + UTP + L-Glutamine + H2O <=> ADP + Orthophosphate + CTP + L-Glutamate (R00573, EC 6.3.4.2). Catalysed by CTP synthase: pyrG.
4) CTP <=> CDP. ATP + CDP <=> ADP + CTP (R00570, EC 2.7.4.6). Catalysed by nucleoside-diphosphate kinase: ndkA.

[Reaction sequence 4]
1) IMP => N6-(1,2-Dicarboxyethyl)-AMP. GTP + IMP + L-Aspartate <=> GDP + Orthophosphate + N6-(1,2-Dicarboxyethyl)-AMP (R01135, EC 6.3.4.4). Catalysed by adenylosuccinate synthase: purA (NCTC11923_00155).
2) N6-(1,2-Dicarboxyethyl)-AMP => AMP. N6-(1,2-Dicarboxyethyl)-AMP <=> Fumarate + AMP (R01083, EC 4.3.2.2). Catalysed by adenylosuccinate lyase: purB (NCTC11923_00475).
3) AMP <=> ADP. ATP + AMP <=> 2 ADP (R00127, EC 2.7.4.3). Catalysed by adenylate kinase: adk (NCTC11923_01061).
4) ADP <=> ATP. ATP + NDP <=> ADP + Nucleoside triphosphate (R00331, EC 2.7.4.6). Catalysed by nucleoside-diphosphate kinase: ndkA.

[Reaction sequence 5 (genes listed for only part of it)]
1) UDP <=> dUDP. Reaction R02018 (nrdE2, nrdF2), as in step 7 of reaction sequence 1.
2) dUDP <=> dUTP. Reaction R02331 (ndkA), as in step 8 of reaction sequence 1.
3) dUTP => dUMP. Reaction R02100. No gene is listed for this step.
4) dUMP => dTMP. dUMP + 5,10-Methylenetetrahydrofolate <=> Dihydrofolate + dTMP (R02101, EC 2.1.1.45). Catalysed by thymidylate synthase: thyA (NCTC11923_01285).
5) dTMP => dTDP. ATP + dTMP <=> ADP + dTDP (R02094, EC 2.7.4.9). Catalysed by dTMP kinase: tmk (NCTC11923_00765).
6) dTDP <=> dTTP. ATP + dTDP <=> ADP + dTTP (R02093, EC 2.7.4.6). Catalysed by nucleoside-diphosphate kinase: ndkA.

[Reaction sequence 6 (genes listed for only part of it)]
1) AMP => IMP. Reaction R00181. No gene is listed for this step.
2) IMP => Inosine. IMP + H2O <=> Inosine + Orthophosphate (R01126, EC 3.1.3.5). Catalysed by 5'-nucleotidase: yhcR (NCTC11923_00890).
3) From the substrate of step 1: AMP => Adenosine. AMP + H2O <=> Adenosine + Orthophosphate (R00183, EC 3.1.3.5). Catalysed by 5'-nucleotidase: yhcR.
4) Adenosine => Inosine. Adenosine + H2O <=> Inosine + Ammonia (R01560, EC 3.5.4.4). Catalysed by adenosine deaminase: NCTC11923_00007; purine-nucleoside/S-methyl-5'-thioadenosine phosphorylase / adenosine deaminase: yfiH (NCTC11923_02200).
5) Inosine <=> Hypoxanthine. Inosine + Orthophosphate <=> Hypoxanthine + alpha-D-Ribose 1-phosphate (R01863, EC 2.4.2.1). Catalysed by purine-nucleoside phosphorylase: punA_1 (NCTC11923_00639), punA_2 (NCTC11923_01259), punA_3 (NCTC11923_01270); purine-nucleoside phosphorylase: deoD (NCTC11923_01612); purine-nucleoside/S-methyl-5'-thioadenosine phosphorylase / adenosine deaminase: yfiH.
6) Hypoxanthine => Xanthine. Reaction R01768 or R01769. No gene is listed for this step.
7) Xanthine => Urate. Reaction R02103 or R02107. No gene is listed for this step.

[Reaction sequence 7 (genes listed for only part of it)]
1) GMP => Guanosine. GMP + H2O <=> Guanosine + Orthophosphate (R01227, EC 3.1.3.5). Catalysed by 5'-nucleotidase: yhcR.
2) Guanosine <=> Guanine. Guanosine + Orthophosphate <=> Guanine + alpha-D-Ribose 1-phosphate (R02147, EC 2.4.2.1). Catalysed by purine-nucleoside phosphorylase: punA_1, punA_2, punA_3; purine-nucleoside phosphorylase: deoD; purine-nucleoside/S-methyl-5'-thioadenosine phosphorylase / adenosine deaminase: yfiH.
3) Guanine => Xanthine. Reaction R01676. No gene is listed for this step.
4) Xanthine => Urate. Reaction R02103 or R02107. No gene is listed for this step.

[Further reactions]
- Adenine <=> AMP. AMP + Diphosphate <=> Adenine + 5-Phospho-alpha-D-ribose 1-diphosphate (R00190, EC 2.4.2.7). Catalysed by adenine phosphoribosyltransferase: apt (NCTC11923_02004).
- Hypoxanthine => IMP. IMP + Diphosphate <=> Hypoxanthine + 5-Phospho-alpha-D-ribose 1-diphosphate (R01132, EC 2.4.2.8). Catalysed by hypoxanthine phosphoribosyltransferase: hpt (NCTC11923_00982).
- GMP => IMP. IMP + Ammonia + NADP+ <=> GMP + NADPH + H+ (R01134, EC 1.7.1.7). Catalysed by GMP reductase: guaB_1 (NCTC11923_00372).
- dGTP => Deoxyguanosine. dGTP + H2O <=> Deoxyguanosine + Triphosphate (R01856, EC 3.1.5.1). Catalysed by dGTPase: dgt (NCTC11923_02084).
- dGMP => Deoxyguanosine. dGMP + H2O <=> Deoxyguanosine + Orthophosphate (R01968, EC 3.1.3.5). Catalysed by 5'-nucleotidase: yhcR.
- Deoxyguanosine <=> Guanine. Deoxyguanosine + Orthophosphate <=> Guanine + 2-Deoxy-D-ribose 1-phosphate (R01969, EC 2.4.2.1). Catalysed by purine-nucleoside phosphorylase: punA_1, punA_2, punA_3; purine-nucleoside phosphorylase: deoD.
- Guanine => GMP. GMP + Diphosphate <=> Guanine + 5-Phospho-alpha-D-ribose 1-diphosphate (R01229, EC 2.4.2.8). Catalysed by hypoxanthine phosphoribosyltransferase: hpt.
- dGMP <=> dGDP. ATP + dGMP <=> ADP + dGDP (R02090, EC 2.7.4.8). Catalysed by guanylate kinase: gmk.
- Uracil => UMP. UMP + Diphosphate <=> Uracil + 5-Phospho-alpha-D-ribose 1-diphosphate (R00966, EC 2.4.2.9). Catalysed by uracil phosphoribosyltransferase: upp (NCTC11923_00625); pyrimidine operon attenuation protein / uracil phosphoribosyltransferase: pyrR (NCTC11923_01968).
- UMP => Uridine. UMP + H2O <=> Uridine + Orthophosphate (R00963, EC 3.1.3.5). Catalysed by 5'-nucleotidase: yhcR.
- CMP => Cytidine. CMP + H2O <=> Cytidine + Orthophosphate (R00511, EC 3.1.3.5). Catalysed by 5'-nucleotidase: yhcR.
- Cytidine => Uridine. Cytidine + H2O <=> Uridine + Ammonia (R01878, EC 3.5.4.5). Catalysed by cytidine deaminase: cdd (NCTC11923_01231).
- dUMP => dUDP. ATP + dUMP <=> ADP + dUDP (R02098, EC 2.7.4.9). Catalysed by dTMP kinase: tmk.
- dUMP => Deoxyuridine. dUMP + H2O <=> Deoxyuridine + Orthophosphate (R02102, EC 3.1.3.5). Catalysed by 5'-nucleotidase: yhcR.
- Deoxyuridine => dUMP. ATP + Deoxyuridine <=> ADP + dUMP (R02099, EC 2.7.1.21). Catalysed by thymidine kinase: tdk (NCTC11923_01741).
- dCMP => Deoxycytidine. dCMP + H2O <=> Deoxycytidine + Orthophosphate (R01664, EC 3.1.3.5). Catalysed by 5'-nucleotidase: yhcR.
- Deoxycytidine => Deoxyuridine. Deoxycytidine + H2O <=> Deoxyuridine + Ammonia (R02485, EC 3.5.4.5). Catalysed by cytidine deaminase: cdd.
- dCTP => dUTP. dCTP + H2O <=> dUTP + Ammonia (R02325, EC 3.5.4.13). Catalysed by dCTP deaminase: dcd (NCTC11923_00844).
- dTMP => Thymidine. dTMP + H2O <=> Thymidine + Orthophosphate (R01569, EC 3.1.3.5). Catalysed by 5'-nucleotidase: yhcR.
- Thymidine => dTMP. ATP + Thymidine <=> ADP + dTMP (R01567, EC 2.7.1.21). Catalysed by thymidine kinase: tdk.
- Thymidine <=> Thymine. Thymidine + Orthophosphate <=> Thymine + 2-Deoxy-D-ribose 1-phosphate (R01570, EC 2.4.2.4). Catalysed by thymidine phosphorylase: pdp (NCTC11923_01232).
- dTTP => dTMP. dTTP + H2O <=> dTMP + Diphosphate (R11323, EC 3.6.1.-). Catalysed by nucleoside triphosphate pyrophosphatase: maf (NCTC11923_02596).
- Adenosine <=> Adenine. Adenosine + Orthophosphate <=> Adenine + alpha-D-Ribose 1-phosphate (R01561, EC 2.4.2.1). Catalysed by purine-nucleoside phosphorylase: punA_1, punA_2, punA_3; purine-nucleoside phosphorylase: deoD; purine-nucleoside/S-methyl-5'-thioadenosine phosphorylase / adenosine deaminase: yfiH.
- Xanthine => Xanthosine 5'-phosphate. Xanthosine 5'-phosphate + Diphosphate <=> Xanthine + 5-Phospho-alpha-D-ribose 1-diphosphate (R02142, EC 2.4.2.8). Catalysed by hypoxanthine phosphoribosyltransferase: hpt.
- Xanthosine 5'-phosphate => Xanthosine. Xanthosine 5'-phosphate + H2O <=> Xanthosine + Orthophosphate (R02719, EC 3.1.3.5). Catalysed by 5'-nucleotidase: yhcR.
- Xanthosine <=> Xanthine. Xanthosine + Orthophosphate <=> Xanthine + alpha-D-Ribose 1-phosphate (R02297, EC 2.4.2.1). Catalysed by purine-nucleoside phosphorylase: punA_1, punA_2, punA_3; purine-nucleoside phosphorylase: deoD.
- ATP => dATP. ATP + Formate <=> dATP + CO2 + H2O (R11634, EC 1.1.98.6). Catalysed by ribonucleoside-triphosphate reductase (formate): nrdD (NCTC11923_00254).
- GTP => dGTP. GTP + Formate <=> dGTP + CO2 + H2O (R11633, EC 1.1.98.6). Catalysed by ribonucleoside-triphosphate reductase (formate): nrdD.
- UTP => UMP. UTP + H2O <=> UMP + Diphosphate (R00662, EC 3.6.1.-). Catalysed by nucleoside triphosphate pyrophosphatase: maf.
- UTP => dUTP. UTP + Formate <=> dUTP + CO2 + H2O (R11635, EC 1.1.98.6). Catalysed by ribonucleoside-triphosphate reductase (formate): nrdD.
- CTP => CMP. CTP + H2O <=> CMP + Diphosphate (R00515, EC 3.6.1.-). Catalysed by nucleoside triphosphate pyrophosphatase: maf.
- CTP => dCTP. CTP + Formate <=> dCTP + CO2 + H2O (R11636, EC 1.1.98.6). Catalysed by ribonucleoside-triphosphate reductase (formate): nrdD.
- XTP => Xanthosine 5'-phosphate. XTP + H2O <=> Xanthosine 5'-phosphate + Diphosphate (R02720, EC 3.6.1.66). Catalysed by XTP/dITP diphosphohydrolase: rdgB (NCTC11923_01466).
- dIDP <=> dITP. ATP + dIDP <=> ADP + dITP (R03530, EC 2.7.4.6). Catalysed by nucleoside-diphosphate kinase: ndkA.
- dITP => 2'-Deoxyinosine 5'-phosphate. dITP + H2O <=> 2'-Deoxyinosine 5'-phosphate + Diphosphate (R03531, EC 3.6.1.66). Catalysed by XTP/dITP diphosphohydrolase: rdgB.
- 2'-Deoxyinosine 5'-phosphate => Deoxyinosine. 2'-Deoxyinosine 5'-phosphate + H2O <=> Deoxyinosine + Orthophosphate (R12958, EC 3.1.3.5). Catalysed by 5'-nucleotidase: yhcR.
- Deoxyinosine <=> Hypoxanthine. Deoxyinosine + Orthophosphate <=> Hypoxanthine + 2-Deoxy-D-ribose 1-phosphate (R02748, EC 2.4.2.1). Catalysed by purine-nucleoside phosphorylase: punA_1, punA_2, punA_3; purine-nucleoside phosphorylase: deoD.
- IDP <=> ITP. ATP + IDP <=> ADP + ITP (R00722, EC 2.7.4.6). Catalysed by nucleoside-diphosphate kinase: ndkA.
- dAMP <=> dADP. ATP + dAMP <=> ADP + dADP (R01547, EC 2.7.4.3). Catalysed by adenylate kinase: adk.
- dAMP => Deoxyadenosine. dAMP + H2O <=> Deoxyadenosine + Orthophosphate (R02088, EC 3.1.3.5). Catalysed by 5'-nucleotidase: yhcR.
- Deoxyadenosine => Deoxyinosine. Deoxyadenosine + H2O <=> Deoxyinosine + Ammonia (R02556, EC 3.5.4.4). Catalysed by adenosine deaminase: NCTC11923_00007.
- Deoxyadenosine <=> Adenine. Deoxyadenosine + Orthophosphate <=> Adenine + 2-Deoxy-D-ribose 1-phosphate (R02557, EC 2.4.2.1). Catalysed by purine-nucleoside phosphorylase: punA_1, punA_2, punA_3; purine-nucleoside phosphorylase: deoD.

Name of this pathway: Nucleotide metabolism - Actinomyces slackii
KEGG pathway asla01232
Class: Pathway map

[Modules complete in this genome]
- Adenine ribonucleotide biosynthesis, IMP => ADP,ATP (M00049)
- Guanine ribonucleotide biosynthesis, IMP => GDP,GTP (M00050)
- Pyrimidine ribonucleotide biosynthesis, UMP => UDP/UTP,CDP/CTP (M00052)
- Deoxyribonucleotide biosynthesis, ADP/GDP/CDP/UDP => dATP/dGTP/dCTP/dUTP (M00053)
